One subsystem of AGORA 1.03 Ruminococcus torques L2-14, a genome-scale metabolic model of Ruminococcus torques L2-14: 7 reactions and 7 genes.

reaction | equation | compartment | EC | gene rule | PMID
8-amino-7-oxononanoate synthase | L-alanine + proton + Pimeloyl-CoA <=> 8-Amino-7-oxononanoate + carbon dioxide + Coenzyme A | cytosol | 2.3.1.47 | 657313.3.peg.140 | -
adenosylmethionine-8-amino-7-oxononanoate transaminase | 8-Amino-7-oxononanoate + S-Adenosyl-L-methionine <=> S-Adenosyl-4-methylthio-2-oxobutanoate + 7,8-Diaminononanoate | cytosol | 2.6.1.62 | 657313.3.peg.139 | -
dethiobiotin synthase | ATP + carbon dioxide + 7,8-Diaminononanoate => ADP + Dethiobiotin + 3 proton + hydrogenphosphate | cytosol | 6.3.3.3 | 657313.3.peg.138 | -
Biotin synthase | S-Adenosyl-L-methionine + Dethiobiotin + Sulfur => Biotin + 5-Deoxyadenosine + proton + L-methionine | cytosol | 2.8.1.6 | 657313.3.peg.2920 | -
8-amino-7-oxononanoate synthase (pimeloyl-ACP) | L-alanine + proton + Pimeloyl-ACP <=> 8-Amino-7-oxononanoate + acyl carrier protein + carbon dioxide | cytosol | 2.3.1.47 | 657313.3.peg.140 | -
biotin-[acetyl-CoA-carboxylase] ligase, irreversible | Biotinyl-5-AMP + Diphosphate => ATP + Biotin + proton | cytosol | - | 657313.3.peg.2926 | -
biotin-carboxyl-carrier-protein:carbon-dioxide ligase (ADP-forming) | Holocarboxylase (biotin covalent bound to Lys residue of apoC) + ATP + Bicarbonate => ADP + Carboxybiotin-carboxyl-carrier protein + proton + hydrogenphosphate | cytosol | - | 657313.3.peg.2926 and 657313.3.peg.702 and 657313.3.peg.704 | -

Subsystem: Biotin metabolism